CH13-bin.12 (IdunBurgos/Enrichment_cultures_GEM_analysis): Methionine Metabolism
Organism: an organism or community that the file does not name
18 reactions and 11 genes.
The model file names no subsystems; reactions are grouped by the subsystem or pathway that their identifiers have in BiGG, VMH, KEGG or MetaCyc, so a group may be only a fragment of its pathway.

- Acetyl-CoA + L-Homoserine -> O Acetyl L homoserine + CoA in the cytosol. Homoserine O trans acetylase (EC 2.3.1.31), encoded by gene1964 or gene2064. Rhea 13701, 13702; KEGG R01776; MetaNetX MNXR100736.
- O Acetyl L homoserine + Methanethiol -> Acetate + H+ + L-Methionine in the cytosol. O acetylhomoserine  thiol  lyase (EC 2.5.1.49), encoded by gene1996. Rhea 10048, 10049; KEGG R00651; MetaNetX MNXR95634.
- ATP + H2O + L-Methionine -> S-Adenosyl-L-methionine + Phosphate + Diphosphate in the cytosol. Methionine adenosyltransferase (EC 2.5.1.6), encoded by gene1242. Rhea 21080, 21081; KEGG R00177; MetaNetX MNXR101407.
- S-Adenosyl-L-methionine + Cytosine <-> 5-Methylcytosine + S-Adenosyl-L-homocysteine + H+ in the cytosol. Cytosine 5 methyltransferase (EC 2.1.1.37), no gene assigned. MetaNetX MNXR97062.
- S-Adenosyl-L-homocysteine + H2O <-> Adenosine + L-Homocysteine in the cytosol. Adenosylhomocysteinase (EC 3.3.1.1), encoded by gene696. Rhea 21708, 21709; KEGG R00192; MetaNetX MNXR95492.
- S-Adenosyl-L-methionine + L-Homocysteine -> S-Adenosyl-L-homocysteine + H+ + L-Methionine in the cytosol. Homocysteine S-methyltransferase (EC 2.1.1.10), encoded by gene1183. Rhea 21820, 21821; KEGG R00650; MetaNetX MNXR100577.
- H2O + L-Methionine -> 2-Oxobutanoate + Methanethiol + Ammonium in the cytosol. Methionine g lyase (EC 4.4.1.11), no gene assigned. Rhea 23800, 23801; KEGG R00654; MetaNetX MNXR101474.
- Hydrogen peroxide + L-Methionine -> H2O + L-Methionine Sulfoxide in the cytosol. Methionine oxidation (spontaneous), spontaneous (no gene). MetaNetX MNXR101479.
- L-Methionine Sulfoxide + Reduced thioredoxin -> H2O + L-Methionine + Oxidized thioredoxin in the cytosol. L-methionine-S-oxide reductase (EC 1.8.4.13, 1.8.4.14), encoded by gene520 or gene603. KEGG R02025; MetaNetX MNXR101484.
- Hydrogen peroxide + L-Methionine -> H2O + L-methionine-R-sulfoxide in the cytosol. Methionine oxidation 2 (spontaneous), spontaneous (no gene). MetaNetX MNXR138590.
- L-methionine-R-sulfoxide + Reduced thioredoxin -> H2O + L-Methionine + Oxidized thioredoxin in the cytosol. L-methionine-R-sulfoxide reductase (EC 1.8.4.14), encoded by gene520 or gene603. KEGG R07608; MetaNetX MNXR138594.
- L-Homocysteine + 5 Methyltetrahydropteroyltri L glutamate C25H36N8O12 <-> Tetrahydropteroyltri L glutamate C24H34N8O12 + L-Methionine in the cytosol. MS_1, encoded by gene1010.
- 5-Methyltetrahydrofolate + L-Homocysteine -> H+ + L-Methionine + 5,6,7,8-Tetrahydrofolate in the cytosol. Methionine synthase (EC 2.1.1.13), encoded by gene1722 or gene649. Rhea 11172, 11173; KEGG R00946; MetaNetX MNXR101481.
- L-Homocysteine + 5 Methyltetrahydropteroyltri L glutamate C25H36N8O12 -> Tetrahydropteroyltri L glutamate C24H34N8O12 + L-Methionine in the cytosol. 5 methyltetrahydropteroyltriglutamate homocysteine S methyltransferase (EC 2.1.1.14), encoded by gene649. Rhea 21196, 21197; KEGG R04405; MetaNetX MNXR101555.
- Hydrogen sulfide + O-Succinyl-L-homoserine <-> H+ + L-Homocysteine + Succinate in the cytosol. O-succinylhomoserine lyase (H2S) (EC 2.5.1.-, 2.5.1.48), encoded by gene1964. Rhea 27826, 27827; KEGG R01288; MetaNetX MNXR104382.
- O Acetyl L homoserine + Hydrogen sulfide -> Acetate + H+ + L-Homocysteine in the cytosol. O acetylhomoserine  thiol  lyase (EC 2.5.1.49), encoded by gene1964 or gene1996. Rhea 27822, 27823; KEGG R01287; MetaNetX MNXR95631.
- L-Cystathionine + H2O -> 2-Oxobutanoate + L-Cysteine + Ammonium in the cytosol. Cystathionine g lyase (EC 4.4.1.1), no gene assigned. Rhea 14005, 14006; KEGG R01001; MetaNetX MNXR97012.
- L-Cysteine + O-Succinyl-L-homoserine -> L-Cystathionine + H+ + Succinate in the cytosol. O-succinylhomoserine lyase (L-cysteine) (EC 2.5.1.48), encoded by gene1964 or gene1996. Rhea 20397, 20398; KEGG R03260; MetaNetX MNXR104380.

Genes: gene696, gene1996, gene1964, gene1183, gene2064, gene1242, gene1722, gene649, gene520, gene603, gene1010